Glutathione metabolism in Streptococcus suis (strain BM407)
Subsystem of Path2Models BMID000000141433, a genome-scale metabolic model of Streptococcus suis (strain BM407). It holds 8 reactions and 11 genes.
The model assigns no subsystems; reactions are grouped by the KEGG pathway of their KEGG reaction, so a group may be only a fragment of its pathway. Arrows are two-way because the pipeline did not curate directions.

1. 6-phospho-D-gluconate:NADP+ 2-oxidoreductase (decarboxylating), EC 1.1.1.-, 1.1.1.44
   CO(2) + D-ribulose 5-phosphate(2-) + NADPH <-> 6-phosphonatooxy-D-gluconate + NADP(+)  (intracellular)
   Genes: gndA [SSUBM407_1615] or MetaCyc_GJD0_1694_MONOMER

2. D-glucose-6-phosphate:NADP+ 1-oxidoreductase, EC 1.1.1.49
   H(+) + 6-O-phosphono-D-glucono-1,5-lactone + NADPH <-> NADP(+) + beta-D-glucose 6-phosphate(2-)  (intracellular)
   Genes: zwf [SSUBM407_0761] or MetaCyc_GJD0_824_MONOMER

3. Isocitrate:NADP+ oxidoreductase (decarboxylating), EC 1.1.1.42
   CO(2) + 2-oxoglutarate + NADPH <-> NADP(+) + isocitrate(3-)  (intracellular)
   Genes: icd [SSUBM407_0746]

4. glutathione:NADP+ oxidoreductase, EC 1.6.4.2, 1.8.1.7
   H(+) + glutathione disulfide(2-) + NADPH <-> NADP(+) + 2 glutathione  (intracellular)
   Genes: gorA [SSUBM407_0451] or MetaCyc_GJD0_510_MONOMER

5. glutathione:hydrogen-peroxide oxidoreductase, EC 1.11.1.9
   hydrogen peroxide + 2 glutathione <-> glutathione disulfide(2-) + 2 H2O  (intracellular)
   Genes: SSUBM407_RS06430 [SSUBM407_1221] or MetaCyc_GJD0_1295_MONOMER

6. glutathione:lipid-hydroperoxide oxidoreductase, EC 1.11.1.12
   lipid + glutathione disulfide(2-) + 2 H2O <-> alkyl hydroperoxide + 2 glutathione  (intracellular)
   Genes: MetaCyc_GJD0_1295_MONOMER

7. gamma-L-glutamyl-L-cysteine:glycine ligase (ADP-forming), EC 6.3.2.3
   H(+) + glutathione + ADP + phosphate <-> glycine + ATP + L-gamma-glutamyl-L-cysteinate(1-)  (intracellular)
   Genes: MetaCyc_GJD0_1909_MONOMER

8. L-glutamate:L-cysteine gamma-ligase (ADP-forming), EC 6.3.2.2
   H(+) + L-gamma-glutamyl-L-cysteinate(1-) + ADP + phosphate <-> ATP + L-cysteine zwitterion + L-glutamate  (intracellular)
   Genes: gshAB [SSUBM407_1829] or MetaCyc_GJD0_1909_MONOMER